A KEGG organism pathway
Organism: Listeria monocytogenes Finland 1998 (Prokaryotes > Bacteria > Bacilli > Listeria)
Derived from the reference map by orthology, which does not show that the pathway is active here.

## Interactions and regulation (reference wiring, genes placed by orthology)
- Orthophosphate is linked to the complex of LMLG_1843 [pstB]/LMLG_3017 [pstB] + LMLG_1846 [pstA] + LMLG_1847 [pstC] + LMLG_1848 [pstS] (relation type not given).
- L-Glutamine is linked to the complex of LMLG_2469 [glnQ] + LMLG_2470 [glnH] (relation type not given).
- Teichoic acid is linked to the complex of LMLG_2310 [tagH] + LMLG_2311 [tagG] (relation type not given).
- Hemine is linked to the complex of LMLG_2510 [hrtA]/LMLG_2659 [hrtA] + LMLG_2509 [hrtB]/LMLG_2660 [hrtB] (relation type not given).
- Spermidine/Putrescine is linked to the complex of LMLG_1645 [potA] + LMLG_1646 [potB] + LMLG_1647 [potC] + LMLG_1648 [potD] (relation type not given).
- Molybdate is linked to the complex of LMLG_2350 [modC] + LMLG_2349 [modB] + LMLG_2348 [modA] (relation type not given).
- L-Cystine is linked to the complex of LMLG_0945 [tcyN] + LMLG_0946 [tcyM] + LMLG_0947 [tcyL] + LMLG_0948 [tcyK] (relation type not given).
- Bacitracin is linked to the complex of LMLG_0312 [bceA]/LMLG_1490 [bceA] + LMLG_0311 [bceB]/LMLG_2988 [bceB] (relation type not given).
- L-Arginine/L-Lysine/L-Histidine is linked to the complex of LMLG_0911 [artQ] + LMLG_0912 [artR] (relation type not given).
- Maltose/Maltodextrin is linked to LMLG_0773 [msmX] (relation type not given).
- Betaine/Choline/L-Proline is linked to the complex of LMLG_2796 [proV] + LMLG_2795 [proW] + LMLG_2794 [proX] (relation type not given).
- Betaine/Choline/L-Proline is linked to the complex of LMLG_1696 [opuA]/LMLG_1703 [opuA] + LMLG_1702 [opuC]/LMLG_1697 [opuBD]/LMLG_2978 [opuBD] + LMLG_1702 [opuC]/LMLG_2979 [opuC] (relation type not given).
- Galactose oligosaccharide/Cyclomaltodextrin/Maltodextrin is linked to the complex of LMLG_0773 [msmX] + LMLG_0800 [ganQ]/LMLG_2228 [ganQ] + LMLG_0801 [ganP]/LMLG_2227 [ganP] + LMLG_0802 [cycB]/LMLG_2226 [cycB] (relation type not given).
- Melibiose/Raffinose/Isomaltotriose is linked to LMLG_0773 [msmX] (relation type not given).
- Mannitol/D-Sorbitol is linked to LMLG_0773 [msmX] (relation type not given).
- D-Methionine is linked to the complex of LMLG_0766 [metN]/LMLG_2153 [metN] + LMLG_0767 [metI]/LMLG_2154 [metI] + LMLG_0765 [metQ]/LMLG_2155 [metQ] (relation type not given).
- Sucrose/Maltose/alpha,alpha-Trehalose is linked to LMLG_0773 [msmX] (relation type not given).
- Aldotetraouronic acid is linked to the complex of LMLG_0423 [lplC] + LMLG_0422 [lplB] + LMLG_0424 [lplA] (relation type not given).
- Oligopeptide is linked to the complex of LMLG_0847 [oppF] + LMLG_0848 [oppD] + LMLG_0849 [oppC] + LMLG_0850 [oppB] + LMLG_0851 [oppA] (relation type not given).
- Cellobiose is linked to LMLG_0773 [msmX] (relation type not given).
- alpha-1,5-L-Arabinobiose/alpha-1,5-L-Arabinotriose/alpha-1,5-L-Arabinotetraose is linked to LMLG_0773 [msmX] (relation type not given).
- Chitobiose is linked to LMLG_0773 [msmX] (relation type not given).
- Manganese is linked to the complex of LMLG_2091 [mntA] + LMLG_2090 [mntB] + LMLG_2089 [mntC] (relation type not given).
- D-Glucose/D-Mannose is linked to LMLG_0773 [msmX] (relation type not given).
- Adenosine/Inosine/Uridine is linked to the complex of LMLG_1737 [bmpA] + LMLG_1734 [nupC] + LMLG_1736 [nupA] + LMLG_1735 [nupB] (relation type not given).
- Zinc cation is linked to the complex of LMLG_0006 [znuC]/LMLG_1675 [znuC] + LMLG_0005 [znuB]/LMLG_1676 [znuB] + LMLG_0007 [znuA]/LMLG_1195 [znuA] (relation type not given).
- Cobalt ion is linked to the complex of LMLG_1054 [cbiQ] + LMLG_1056 [cbiM] + LMLG_1053 [cbiO] + LMLG_1055 [cbiN] (relation type not given).
- Nickel is linked to the complex of LMLG_1054 [cbiQ] + LMLG_1056 [cbiM] + LMLG_1053 [cbiO] (relation type not given).
- Biotin is linked to LMLG_0563 [bioY] (relation type not given).
- Biotin is linked to the complex of LMLG_1217 [ecfT]/LMLG_1254 [ecfT] + LMLG_1219 [ecfA1] + LMLG_0563 [bioY] + LMLG_1218 [ecfA2] (relation type not given).

## Genes
- LMLG_2348: molybdate ABC transporter, periplasmic molybdate-binding protein [K02020]
- LMLG_2349: molybdenum ABC transporter [K02018]
- LMLG_2350: molybdenum ABC transporter [K02017; EC 7.3.2.5]
- LMLG_1648: spermidine/putrescine ABC transporter [K11069]
- LMLG_1647: spermidine/putrescine ABC transporter [K11070]
- LMLG_1646: spermidine/putrescine ABC transporter [K11071]
- LMLG_1645: spermidine/putrescine import ATP-binding protein potA [K11072; EC 7.6.2.11]
- LMLG_2794: glycine betaine ABC transport system, glycine betaine-binding protein [K02002]
- LMLG_2795: glycine betaine/L-proline ABC transporter [K02001]
- LMLG_2796: glycine betaine/L-proline ABC transporter [K02000; EC 7.6.2.9]
- LMLG_1702: glycine betaine/carnitine/choline ABC transporter [K05845, K05846]
- LMLG_2979: substrate binding protein OpuCC [K05845]
- LMLG_1697: osmotically activated L-carnitine/choline ABC transporter, permease OpuCB [K05846]
- LMLG_2978: osmotically activated L-carnitine/choline ABC transporter, permease OpuCD [K05846]
- LMLG_1696: glycine betaine/carnitine/choline transport ATP-binding protein opuCA [K05847; EC 7.6.2.9]
- LMLG_1703: L-proline Glycine Betaine ABC transport ATP-binding protein [K05847; EC 7.6.2.9]
- LMLG_0773: sugar ABC transporter [K10112; EC 7.5.2.-]
- LMLG_0802: sugar ABC transporter [K15770]
- LMLG_2226: maltose/maltodextrin ABC transporter [K15770]
- LMLG_0801: sugar ABC transporter [K15771]
- LMLG_2227: maltose/maltodextrin ABC transporter [K15771]
- LMLG_0800: sugar ABC transporter [K15772]
- LMLG_2228: maltose/maltodextrin ABC transporter [K15772]
- LMLG_0424: ABC transporter [K17318]
- LMLG_0422: conserved hypothetical protein [K17319]
- LMLG_0423: sugar transport system [K17320]
- LMLG_1737: surface antigen [K07335]
- LMLG_1735: conserved hypothetical protein [K23535]
- LMLG_1734: sugar ABC transporter [K23536]
- LMLG_1736: ABC transporter [K23537]
- LMLG_1848: phosphate ABC transporter [K02040]
- LMLG_1847: phosphate ABC transporter, permease PstC [K02037]
- LMLG_1846: phosphate ABC transporter, permease PstA [K02038]
- LMLG_1843: phosphate ABC transporter, ATP-binding protein [K02036; EC 7.3.2.1]
- LMLG_3017: phosphate ABC transporter, ATP-binding protein [K02036; EC 7.3.2.1]
- LMLG_2470: glutamine ABC transporter [K10036, K10037]
- LMLG_2469: glutamine ABC transporter [K10038; EC 7.4.2.1]
- LMLG_0948: amino acid ABC transporter [K16957]
- LMLG_0947: amino acid ABC transporter [K16958]
- LMLG_0946: amino acid ABC transporter [K16959]
- LMLG_0945: amino acid ABC transporter [K16960; EC 7.4.2.1]
- LMLG_0911: amino acid ABC transporter, amino acid-binding/permease [K17077, K23059]
- LMLG_0912: conserved hypothetical protein [K23060; EC 7.4.2.1]
- LMLG_0765: D-methionine ABC transporter [K02073]
- LMLG_2155: ABC transporter [K02073]
- LMLG_0767: D-methionine transport system permease MetI [K02072]
- LMLG_2154: ABC transporter [K02072]
- LMLG_0766: methionine import ATP-binding protein metN 1 [K02071]
- LMLG_2153: methionine import ATP-binding protein metN 3 [K02071]
- LMLG_0851: peptide binding protein OppA [K15580]
- LMLG_0850: oligopeptide ABC transporter [K15581]
- LMLG_0849: oligopeptide ABC transporter [K15582]
- LMLG_0848: oligopeptide transport ATP-binding protein oppD [K15583]
- LMLG_0847: oligopeptide transport ATP-binding protein oppF [K10823]
- LMLG_2089: manganese-binding lipoprotein mntA [K19975]
- LMLG_2090: manganese transport system membrane protein mntC [K19976]
- LMLG_2091: manganese transport system ATP-binding protein mntB [K19973; EC 7.2.2.5]
- LMLG_0007: zinc ABC transporter [K09815]
- LMLG_1195: conserved hypothetical protein [K09815]
- LMLG_0005: zinc ABC transporter, permease [K09816]
- LMLG_1676: zinc ABC transporter [K09816]
- LMLG_0006: zinc ABC transporter, ATP-binding protein [K09817; EC 7.2.2.20]
- LMLG_1675: zinc uptake system ATP-binding protein zurA [K09817; EC 7.2.2.20]
- LMLG_1055: cobalt transporter CbiN [K02009]
- LMLG_1056: cobalamin biosynthesis protein CbiM [K02007]
- LMLG_1054: cobalt ABC transporter, permease CbiQ [K02008]
- LMLG_1053: cobalt import ATP-binding protein CbiO [K02006]
- LMLG_0563: BioY family protein [K03523]
- LMLG_1217: cobalt ABC transporter [K16785]
- LMLG_1254: cobalt transporter [K16785]
- LMLG_1219: cobalt ABC transporter [K16786; EC 7.-.-.-]
- LMLG_1218: cobalt transporter ATP-binding subunit [K16787; EC 7.-.-.-]
- LMLG_2694: ABC transporter [K11051]
- LMLG_2695: ABC transporter [K11050]
- LMLG_2311: techoic acid ABC transporter [K09692]
- LMLG_2310: teichoic acids export ATP-binding protein tagH [K09693; EC 7.5.2.4]
- LMLG_2509: ABC transporter [K09813]
- LMLG_2660: ABC transporter [K09813]
- LMLG_2510: ABC transporter [K09814; EC 7.6.2.-]
- LMLG_2659: ABC transporter [K09814; EC 7.6.2.-]
- LMLG_0311: ABC transporter [K11632]
- LMLG_2988: ABC transporter [K11632]
- LMLG_0312: ABC transporter [K11631]
- LMLG_1490: ABC transporter [K11631]
- LMLG_1857: cell division ABC transporter [K09811]
- LMLG_1858: cell division ATP-binding protein FtsE [K09812]
- LMLG_0256: conserved hypothetical protein [K16919]
- LMLG_3010: conserved hypothetical protein [K16919]
- LMLG_0255: ABC transporter [K16921]
- LMLG_0900: ABC transporter [K16921]
- LMLG_1174: ABC transporter [K18889]
- LMLG_2928: ABC transporter [K18889]
- LMLG_0054: ABC transporter [K18890]
- LMLG_1173: ABC transporter [K18890]
- LMLG_0280: ABC transporter [K18104; EC 7.6.2.2]
- LMLG_0274: ABC transporter [K18891]
- LMLG_0273: ABC transporter [K18892]
- LMLG_0572: ABC transporter [K18887]
- LMLG_0573: ABC transporter [K18888]
- LMLG_3023: ABC transporter, ATP-binding protein CydD [K16012]
- LMLG_0309: ABC transporter, ATP-binding protein CydC [K16013]
- LMLG_1408: ABC transporter [K18231]

## Compounds on the reference map, across all species
Orthophosphate; L-Glutamate; D-Glucose; Heme; Manganese; Glycine; Zinc cation; L-Alanine; L-Lysine; L-Aspartate; Glutathione; Sulfate; L-Arginine; L-Glutamine; L-Serine; Copper; L-Ornithine; L-Phenylalanine; Urea; Nitrite; Sucrose; sn-Glycerol 3-phosphate; D-Fructose; Oligopeptide; Dipeptide; Choline; Glycerol; Biotin; D-Ribose; L-Leucine; Putrescine; L-Histidine; myo-Inositol; N-Acetyl-D-glucosamine; L-Proline; L-Amino acid; D-Mannose; Cobalt ion; D-Xylose; L-Valine; Cellobiose; L-Threonine; Maltose; Adenosine; Lactose; Nitrate; Taurine; Riboflavin; L-Arabinose; HCO3-; Nickel; Inosine; Uridine; Spermidine; Thiosulfate; Deoxyguanosine; D-Galacturonate; Lipopolysaccharide; Thiamine; Xylitol; Guanosine; Mannitol; L-Isoleucine; 5-Aminolevulinate; Pectate; Cytidine; Carnitine; L-Cystine; Raffinose; Erythritol; Deoxyuridine; Deoxyadenosine; Betaine; D-Sorbitol; D-Methionine; Phospholipid; Deoxycytidine; Choline sulfate; Cyclomaltodextrin; alpha,alpha-Trehalose; Orthophosphoric monoester; Hydroxyproline; Inositol 1-phosphate; 4-Trimethylammoniobutanoate; 4-Amino-5-hydroxymethyl-2-methylpyrimidine; Sodium cation; Cyanate; D-Allose; Phthalate; Xylobiose; Bacitracin; Chitobiose; Nopaline; D-Rhamnose; Xanthosine; Lipoprotein; Maltotriose; Maltodextrin; Oleandomycin; Isomaltotriose; Digalacturonate; 2-Aminoethylphosphonate; Galactose oligosaccharide; Methyl beta-D-galactoside; (E)-4-(Trimethylammonio)but-2-enoate; Octopine; Ciprofloxacin; Melibiose; Deoxyinosine; Vitamin B12; Fe(III)hydroxamate; Fe(III)dicitrate; Fe-enterobactin; Molybdate; Norfloxacin; Capsular polysaccharide; Lipo-oligosaccharide; Teichoic acid; Hemine; Sparfloxacin; Moxifloxacin; Polymyxin B; Colistin sulfate; Fe2+; Fe3+; Alkanesulfonate; Coelichelin; AI-2; Mannopine; Nickel(2+); N-Formyl-4-amino-5-aminomethyl-2-methylpyrimidine; alpha-1,5-L-Arabinobiose; alpha-1,5-L-Arabinotriose; alpha-1,5-L-Arabinotetraose; Aldotetraouronic acid; Tungstate; D-Galactofuranose; S-Methyl-L-cysteine; Maltotetraose

Name of this pathway: ABC transporters - Listeria monocytogenes Finland 1998
KEGG pathway lms02010
Class: Environmental Information Processing > Membrane transport

The ATP-binding cassette (ABC) transporters form one of the largest known protein families, and are widespread in bacteria, archaea, and eukaryotes. They couple ATP hydrolysis to active transport of a wide variety of substrates such as ions, sugars, lipids, sterols, peptides, proteins, and drugs. The structure of a prokaryotic ABC transporter usually consists of three components; typically two integral membrane proteins each having six transmembrane segments, two peripheral proteins that bind and hydrolyze ATP, and a periplasmic (or lipoprotein) substrate-binding protein. Many of the genes for the three components form operons as in fact observed in many bacterial and archaeal genomes. On the other hand, in a typical eukaryotic ABC transporter, the membrane spanning protein and the ATP-binding protein are fused, forming a multi-domain protein with the membrane-spanning domain (MSD) and the nucleotide-binding domain (NBD).
